One subsystem of NT5014 (franciscozorrilla/melanie_screen_GEMs), a genome-scale metabolic model of an organism or community that the file does not name: 6 reactions and 5 genes.
The model file names no subsystems; reactions are grouped by the subsystem or pathway that their identifiers have in BiGG, VMH, KEGG or MetaCyc, so a group may be only a fragment of its pathway.

- ATP + CO2 + Ammonium <-> ADP + Carbamoyl phosphate + 2 H+ in the cytosol. Carbamate kinase (EC 2.7.2.2), no gene assigned.
- CO2 + 5,10-Methylenetetrahydrofolate + NADH + Ammonium -> Glycine + NAD+ + 5,6,7,8-Tetrahydrofolate in the cytosol. GLYCL 2 (EC 2.1.2.10), encoded by NZ_DS499581_1_43.
- H+ + NADH + 2 Nitric oxide -> H2O + Nitrous oxide + NAD+ in the cytosol. NADH:flavorubredoxin oxidoreductase (EC 1.7.1.14), encoded by NZ_DS499580_1_381.
- H+ + Nitrous oxide + NADH -> H2O + NAD+ + Nitrogen in the cytosol. Nitrous oxide reductase (nadh) (EC 1.7.99.6), no gene assigned.
- 16 ATP + 16 H2O + 4 Ferredoxin (reduced form 4:2) + Nitrogen -> 16 ADP + 6 H+ + H2 + 2 Ammonium + 16 Phosphate + 4 Ferredoxin (oxidized form 4:2) in the cytosol. Nitrogenase, encoded by NZ_DS499577_1_1061.
- 2 H+ + 2 Nitric oxide + 2 Rubredoxin reduced -> H2O + Nitrous oxide + 2 Rubredoxin oxidized in the cytosol. Nitric oxide reductase (rubredoxin), encoded by (NZ_DS499577_1_789 and NZ_DS499580_1_381) or (NZ_DS499579_1_226 and NZ_DS499580_1_381).

Subsystem: Nitrogen metabolism